Citrate cycle (TCA cycle) in Lactobacillus jensenii
Subsystem of Lactobacillus jensenii JV-V16 (Tjmoutinho/Lactobacillus), a genome-scale metabolic model of Lactobacillus jensenii. It holds 3 reactions and 3 genes.
The model file names no subsystems; reactions are grouped by the subsystem or pathway that their identifiers have in BiGG, VMH, KEGG or MetaCyc, so a group may be only a fragment of its pathway.

1. acetyl-CoA:oxaloacetate C-acetyltransferase [(pro-S)-carboxymethyl-forming, ADP-phosphorylating] (rxn00257_c), EC 2.3.3.8
   ATP + CoA + Citrate <-> ADP + Phosphate + Acetyl-CoA + Oxaloacetate  (cytosol)
   Genes: 525329_._3_._peg_._1332

2. (S)-malate:NAD+ oxidoreductase (rxn00248_c), EC 1.1.1.299, 1.1.1.37
   NAD + L-Malate <-> NADH + Oxaloacetate + H+  (cytosol)
   Genes: 525329_._3_._peg_._660 or 525329_._3_._peg_._660

3. (S)-malate hydro-lyase (fumarate-forming) (rxn00799_c), EC 4.2.1.2
   L-Malate <-> H2O + Fumarate  (cytosol)
   Genes: 525329_._3_._peg_._653